One subsystem of Path2Models BMID000000140834, a genome-scale metabolic model of Synechococcus sp. (strain ATCC 27264 / PCC 7002 / PR-6): 1 reaction and 1 gene.
The model assigns no subsystems; reactions are grouped by the KEGG pathway of their KEGG reaction, so a group may be only a fragment of its pathway. Arrows are two-way because the pipeline did not curate directions.

- chorismate(2-) <-> isochorismate(2-) in the intracellular. chorismate hydroxymutase (EC 5.4.4.2, 5.4.99.6), encoded by SYNPCC7002_A0999.

Subsystem: Biosynthesis of siderophore group nonribosomal peptides